HOT1A3_2OrMore_nogap_model_SEED_model (wosnat/HOT1A3-model): palmitoleate biosynthesis I (from (5Z)-dodec-5-enoate)
Organism: an organism or community that the file does not name
6 reactions and 4 genes.
The model file names no subsystems; reactions are grouped by the subsystem or pathway that their identifiers have in BiGG, VMH, KEGG or MetaCyc, so a group may be only a fragment of its pathway.

1. RXN-10654, EC 2.3.1.41
   2 H+ + Malonyl-acyl-carrierprotein- + Cis-Delta5-dodecenoyl-ACPs → CO2 + ACP + 3-oxo-cis-D7-tetradecenoyl-ACPs  (cytosol_0)
   Genes: ACZ81_RS12335

2. RXN-10655, EC 1.1.1.100
   NADPH + 3-oxo-cis-D7-tetradecenoyl-ACPs ⇌ NADP + H+ + 3-hydroxy-cis-D7-tetraecenoyl-ACPs  (cytosol_0)
   Genes: ACZ81_RS08565

3. RXN-10656, EC 4.2.1.59
   3-hydroxy-cis-D7-tetraecenoyl-ACPs → H2O + Trans-D3-cis-D7-tetradecenoyl-ACPs  (cytosol_0)
   Genes: ACZ81_RS04880 or ACZ81_RS10285

4. RXN-10658, EC 2.3.1.41
   2 H+ + Malonyl-acyl-carrierprotein- + Cis-Delta7-tetradecenoyl-ACPs → CO2 + ACP + 3-oxo-cis-D9-hexadecenoyl-ACPs  (cytosol_0)
   Genes: ACZ81_RS12335

5. RXN-10659, EC 1.1.1.100
   NADPH + 3-oxo-cis-D9-hexadecenoyl-ACPs ⇌ NADP + 3-hydroxy-cis-D9-hexaecenoyl-ACPs  (cytosol_0)
   Genes: ACZ81_RS08565

6. RXN-10660, EC 4.2.1.59
   3-hydroxy-cis-D9-hexaecenoyl-ACPs → H2O + O-[S-(2E,9Z-hexadecadienoylpantetheine)-4'-phosphoryl]-L-serine residue  (cytosol_0)
   Genes: ACZ81_RS10285 or ACZ81_RS04880